A KEGG organism pathway
Organism: Bacillus sp. PVC-6B
The steps and any description are KEGG's general ones. This genome's genes are matched to them by orthology.
Only part of this genome's gene assignments is listed here.

Reactions
  5-Fluorouridine => 5-Fluorouridine monophosphate. 5-Fluorouridine + ATP <=> 5-Fluorouridine monophosphate + ADP (R08232, EC 2.7.1.48). Catalysed by uridine kinase: udk (ACLOAS_12100).
  6-Methylmercaptopurine => 6-Methylthiopurine 5'-monophosphate ribonucleotide. 6-Methylmercaptopurine + 5-Phospho-alpha-D-ribose 1-diphosphate <=> 6-Methylthiopurine 5'-monophosphate ribonucleotide + Diphosphate (R08238, EC 2.4.2.8). Catalysed by hypoxanthine phosphoribosyltransferase: hpt (ACLOAS_00420).
  Mercaptopurine (INN) => 6-Thioinosine-5'-monophosphate. 6-Mercaptopurine + 5-Phospho-alpha-D-ribose 1-diphosphate <=> 6-Thioinosine-5'-monophosphate + Diphosphate (R08237, EC 2.4.2.8). Catalysed by hypoxanthine phosphoribosyltransferase: hpt.
  6-Thioxanthine 5'-monophosphate => 6-Thioguanosine monophosphate. 6-Thioxanthine 5'-monophosphate + ATP + L-Glutamine + H2O <=> 6-Thioguanosine monophosphate + AMP + Diphosphate + L-Glutamate (R08244, EC 6.3.5.2). Catalysed by GMP synthase (glutamine-hydrolysing): guaA (ACLOAS_02665).
  Tioguanine (INN) => 6-Thioguanosine monophosphate. Thioguanine + 5-Phospho-alpha-D-ribose 1-diphosphate <=> 6-Thioguanosine monophosphate + Diphosphate (R08245, EC 2.4.2.8). Catalysed by hypoxanthine phosphoribosyltransferase: hpt.

This pathway is Drug metabolism - other enzymes - Bacillus sp. PVC-6B.
KEGG pathway bapv00983
Class: Metabolism > Xenobiotics biodegradation and metabolism
